Pathway: Metabolic pathways - Harmonia axyridis (harlequin ladybird) (part 2 of 8)
KEGG pathway haxr01100
Organism: Harmonia axyridis (harlequin ladybird) (Eukaryotes > Animals > Insects > Coleoptera)
Derived from the reference map by orthology, which does not show that the pathway is active here.
Only part of this genome's gene assignments is listed here.

## Glycolysis (Embden-Meyerhof pathway), glucose => pyruvate (module M00001, complete in this genome)
(3) D-Fructose 6-phosphate <=> D-Fructose 1,6-bisphosphate. ATP + D-Fructose 6-phosphate <=> ADP + D-Fructose 1,6-bisphosphate (R00756, EC 2.7.1.11). Catalysed by 6-phosphofructokinase 1: 123672865.
(4) D-Fructose 1,6-bisphosphate <=> Glycerone phosphate + D-Glyceraldehyde 3-phosphate. Reaction R01068 (123674861), as in step 7 of module M00003.
(5) Glycerone phosphate <=> D-Glyceraldehyde 3-phosphate. Reaction R01015 (123679107, Tpi), as in step 6 of module M00003.
(6) D-Glyceraldehyde 3-phosphate <=> 3-Phospho-D-glyceroyl phosphate. Reaction R01061 or R01063.
(7) 3-Phospho-D-glyceroyl phosphate <=> 3-Phospho-D-glycerate. Reaction R01512 (123675253), as in step 4 of module M00003.
(8) 3-Phospho-D-glycerate <=> 2-Phospho-D-glycerate. Reaction R01518 (123674842), as in step 3 of module M00003.
(9) 2-Phospho-D-glycerate <=> Phosphoenolpyruvate. Reaction R00658 (Eno), as in step 2 of module M00003.
(10) Phosphoenolpyruvate <=> Pyruvate. Reaction R00200.

## Heme biosynthesis, animals and fungi, glycine => heme (module M00868, complete in this genome)
(1) Glycine <=> 5-Aminolevulinate. Succinyl-CoA + Glycine <=> 5-Aminolevulinate + CoA + CO2 (R00830, EC 2.3.1.37). Catalysed by 5-aminolevulinate synthase: 123685962.
(2) 5-Aminolevulinate <=> Porphobilinogen. 2 5-Aminolevulinate <=> Porphobilinogen + 2 H2O (R00036, EC 4.2.1.24). Catalysed by porphobilinogen synthase: 123675133.
(3) Porphobilinogen <=> Hydroxymethylbilane. 4 Porphobilinogen + H2O <=> Hydroxymethylbilane + 4 Ammonia (R00084, EC 2.5.1.61). Catalysed by hydroxymethylbilane synthase: l(3)02640 (123678077).
(4) Hydroxymethylbilane <=> Uroporphyrinogen III. Hydroxymethylbilane <=> Uroporphyrinogen III + H2O (R03165, EC 4.2.1.75). Catalysed by uroporphyrinogen-III synthase: 123679999.
(5) Uroporphyrinogen III <=> Coproporphyrinogen III. Uroporphyrinogen III <=> Coproporphyrinogen III + 4 CO2 (R03197, EC 4.1.1.37). Catalysed by uroporphyrinogen decarboxylase: 123671303.
(6) Coproporphyrinogen III <=> Protoporphyrinogen IX. Coproporphyrinogen III + Oxygen <=> Protoporphyrinogen IX + 2 CO2 + 2 H2O (R03220, EC 1.3.3.3). Catalysed by coproporphyrinogen III oxidase: Coprox (123675930).
(7) Protoporphyrinogen IX <=> Protoporphyrin. Protoporphyrinogen IX + 3 Oxygen <=> Protoporphyrin + 3 Hydrogen peroxide (R03222, EC 1.3.3.4). Catalysed by protoporphyrinogen/coproporphyrinogen III oxidase: 123676697.
(8) Protoporphyrin <=> Heme. Protoporphyrin + Fe2+ <=> Heme + 2 H+ (R00310, EC 4.98.1.1). Catalysed by protoporphyrin/coproporphyrin ferrochelatase: 123684249.

## Ubiquinone biosynthesis, eukaryotes, 4-hydroxybenzoate + polyprenyl-PP => ubiquinone (module M00128, complete in this genome)
(1) 4-Hydroxybenzoate + all-trans-Polyprenyl diphosphate <=> 4-Hydroxy-3-polyprenylbenzoate. all-trans-Polyprenyl diphosphate + 4-Hydroxybenzoate <=> 4-Hydroxy-3-polyprenylbenzoate + Diphosphate (R05000, EC 2.5.1.39). Catalysed by 4-hydroxybenzoate polyprenyltransferase: Coq2 (123685950).
(2) 4-Hydroxy-3-polyprenylbenzoate <=> 3,4-Dihydroxy-5-polyprenylbenzoate. 4-Hydroxy-3-polyprenylbenzoate + 2 Reduced [2Fe-2S] ferredoxin + Oxygen + 2 H+ <=> 3,4-Dihydroxy-5-polyprenylbenzoate + 2 Oxidized [2Fe-2S] ferredoxin + H2O (R08770, EC 1.14.15.45). Catalysed by 4-hydroxy-3-polyprenylbenzoate 5-hydroxylase / 2-methoxy-6-polyprenylphenol 4-hydroxylase: Coq6 (123677701).
(3) 3,4-Dihydroxy-5-polyprenylbenzoate <=> 3-Methoxy-4-hydroxy-5-polyprenylbenzoate. 3,4-Dihydroxy-5-polyprenylbenzoate + S-Adenosyl-L-methionine <=> 3-Methoxy-4-hydroxy-5-polyprenylbenzoate + S-Adenosyl-L-homocysteine (R08771, EC 2.1.1.114). Catalysed by polyprenyldihydroxybenzoate methyltransferase / 3-demethylubiquinol 3-O-methyltransferase: Coq3 (123682183).
(4) 3-Methoxy-4-hydroxy-5-polyprenylbenzoate <=> 2-Polyprenyl-6-methoxyphenol. 3-Methoxy-4-hydroxy-5-polyprenylbenzoate <=> 2-Polyprenyl-6-methoxyphenol + CO2 (R08772, EC 4.1.1.130). Catalysed by 4-hydroxy-3-methoxy-5-polyprenylbenzoate decarboxylase: 123672206.
(5) 2-Polyprenyl-6-methoxyphenol <=> 2-Methoxy-6-all-trans-polyprenyl-1,4-benzoquinol. 2-Polyprenyl-6-methoxyphenol + 2 Reduced [2Fe-2S] ferredoxin + Oxygen + 2 H+ <=> 2-Methoxy-6-all-trans-polyprenyl-1,4-benzoquinol + 2 Oxidized [2Fe-2S] ferredoxin + H2O (R13426, EC 1.14.15.46). Catalysed by 4-hydroxy-3-polyprenylbenzoate 5-hydroxylase / 2-methoxy-6-polyprenylphenol 4-hydroxylase: Coq6.
(6) 2-Methoxy-6-all-trans-polyprenyl-1,4-benzoquinol <=> 5-Methoxy-2-methyl-3-(all-trans-polyprenyl)benzene-1,4-diol. S-Adenosyl-L-methionine + 2-Methoxy-6-all-trans-polyprenyl-1,4-benzoquinol <=> S-Adenosyl-L-homocysteine + 5-Methoxy-2-methyl-3-(all-trans-polyprenyl)benzene-1,4-diol (R09737, EC 2.1.1.201). Catalysed by 2-methoxy-6-polyprenyl-1,4-benzoquinol methylase: Coq5 (123674880).
(7) 5-Methoxy-2-methyl-3-(all-trans-polyprenyl)benzene-1,4-diol => 2-Polyprenyl-3-methyl-6-methoxy-1,4-benzoquinone. Reaction R13456.
(8) 2-Polyprenyl-3-methyl-6-methoxy-1,4-benzoquinone <=> 2-Polyprenyl-3-methyl-5-hydroxy-6-methoxy-1,4-benzoquinone. 2-Polyprenyl-3-methyl-6-methoxy-1,4-benzoquinone + NADH + Oxygen <=> 2-Polyprenyl-3-methyl-5-hydroxy-6-methoxy-1,4-benzoquinone + NAD+ + H2O (R13408, EC 1.14.13.253). Catalysed by 3-demethoxyubiquinone 3-hydroxylase (NADH): Coq7 (123678313).
(9) 2-Polyprenyl-3-methyl-5-hydroxy-6-methoxy-1,4-benzoquinone <=> Ubiquinone. 2-Polyprenyl-3-methyl-5-hydroxy-6-methoxy-1,4-benzoquinone + S-Adenosyl-L-methionine <=> Ubiquinone + S-Adenosyl-L-homocysteine (R08781, EC 2.1.1.64). Catalysed by polyprenyldihydroxybenzoate methyltransferase / 3-demethylubiquinol 3-O-methyltransferase: Coq3.

## Pyrimidine degradation, uracil => beta-alanine, thymine => 3-aminoisobutanoate (module M00046, complete in this genome)
(1) Uracil <=> 5,6-Dihydrouracil. 5,6-Dihydrouracil + NADP+ <=> Uracil + NADPH + H+ (R00978, EC 1.3.1.2). Catalysed by dihydropyrimidine dehydrogenase (NADP+): su(r) (123672895).
(2) 5,6-Dihydrouracil <=> 3-Ureidopropionate. 5,6-Dihydrouracil + H2O <=> 3-Ureidopropionate (R02269, EC 3.5.2.2). Catalysed by dihydropyrimidinase: CRMP (123685762).
(3) 3-Ureidopropionate <=> beta-Alanine. 3-Ureidopropionate + H2O <=> beta-Alanine + CO2 + Ammonia (R00905, EC 3.5.1.6). Catalysed by beta-ureidopropionase: 123676747.
(4) New starting compound: Thymine <=> (R)-5,6-Dihydrothymine. (R)-5,6-Dihydrothymine + NADP+ <=> Thymine + NADPH + H+ (R01415, EC 1.3.1.2). Catalysed by dihydropyrimidine dehydrogenase (NADP+): su(r).
(5) (R)-5,6-Dihydrothymine <=> (R)-3-Ureidoisobutyrate. (R)-5,6-Dihydrothymine + H2O <=> (R)-3-Ureidoisobutyrate (R03055, EC 3.5.2.2). Catalysed by dihydropyrimidinase: CRMP.
(6) (R)-3-Ureidoisobutyrate <=> (R)-3-Amino-2-methylpropanoate. (R)-3-Ureidoisobutyrate + H2O <=> (R)-3-Amino-2-methylpropanoate + CO2 + Ammonia (R04666, EC 3.5.1.6). Catalysed by beta-ureidopropionase: 123676747.

## Citrate cycle, second carbon oxidation, 2-oxoglutarate => oxaloacetate (module M00011, complete in this genome)
(1) 2-Oxoglutarate + Enzyme N6-(lipoyl)lysine => [Dihydrolipoyllysine-residue succinyltransferase] S-succinyldihydrolipoyllysine. 2-Oxoglutarate + Thiamin diphosphate <=> 3-Carboxy-1-hydroxypropyl-ThPP + CO2 (R00621, EC 1.2.4.2). Catalysed by 2-oxoglutarate dehydrogenase E1 component: Nc73EF (123679235). Then: 3-Carboxy-1-hydroxypropyl-ThPP + Enzyme N6-(lipoyl)lysine <=> [Dihydrolipoyllysine-residue succinyltransferase] S-succinyldihydrolipoyllysine + Thiamin diphosphate (R03316, EC 1.2.4.2). Catalysed by 2-oxoglutarate dehydrogenase E1 component: Nc73EF. Alternatively: 2-Oxoglutarate + Enzyme N6-(lipoyl)lysine <=> [Dihydrolipoyllysine-residue succinyltransferase] S-succinyldihydrolipoyllysine + CO2 (R01700, EC 1.2.4.2). Catalysed by 2-oxoglutarate dehydrogenase E1 component: Nc73EF.
(2) [Dihydrolipoyllysine-residue succinyltransferase] S-succinyldihydrolipoyllysine => Succinyl-CoA + Enzyme N6-(dihydrolipoyl)lysine. Succinyl-CoA + Enzyme N6-(dihydrolipoyl)lysine <=> CoA + [Dihydrolipoyllysine-residue succinyltransferase] S-succinyldihydrolipoyllysine (R02570, EC 2.3.1.61). Catalysed by 2-oxoglutarate dehydrogenase E2 component (dihydrolipoamide succinyltransferase): 123670702.
(3) Enzyme N6-(dihydrolipoyl)lysine <=> Enzyme N6-(lipoyl)lysine. Reaction R07618 (123680092), as in step 7 of module M00032.
(4) Succinyl-CoA <=> Succinate. GTP + Succinate + CoA <=> GDP + Orthophosphate + Succinyl-CoA (R00432, EC 6.2.1.4). Catalysed by succinyl-CoA synthetase alpha subunit: Scsalpha1 (123686313); succinyl-CoA synthetase beta subunit: ScsbetaA (123677385). Alternatively: ITP + Succinate + CoA <=> IDP + Orthophosphate + Succinyl-CoA (R00727, EC 6.2.1.4). Catalysed by succinyl-CoA synthetase alpha subunit: Scsalpha1; succinyl-CoA synthetase beta subunit: ScsbetaA.
(5) Succinate <=> Fumarate. Quinone + Succinate <=> Hydroquinone + Fumarate (R02164, EC 1.3.5.1). Catalysed by succinate dehydrogenase (ubiquinone) flavoprotein subunit: SdhA (123682754); succinate dehydrogenase (ubiquinone) iron-sulfur subunit: SdhB (123680694); succinate dehydrogenase (ubiquinone) membrane anchor subunit: SdhD (123679166).
(6) Fumarate <=> (S)-Malate. (S)-Malate <=> Fumarate + H2O (R01082, EC 4.2.1.2). Catalysed by fumarate hydratase, class II: 123678484.
(7) (S)-Malate <=> Oxaloacetate. (S)-Malate + NAD+ <=> Oxaloacetate + NADH + H+ (R00342, EC 1.1.1.37). Catalysed by malate dehydrogenase: Mdh1 (123685484); malate dehydrogenase: 123680152, 123681621.

## Malonate semialdehyde pathway, propanoyl-CoA => acetyl-CoA (module M00013, complete in this genome)
(1) Propanoyl-CoA <=> Propenoyl-CoA. Electron-transferring flavoprotein + Propanoyl-CoA <=> Reduced electron-transferring flavoprotein + Propenoyl-CoA (R04432, EC 1.3.8.1). Catalysed by butyryl-CoA dehydrogenase: 123682986.
(2) Propenoyl-CoA <=> 3-Hydroxypropionyl-CoA. 3-Hydroxypropionyl-CoA <=> Propenoyl-CoA + H2O (R03045, EC 4.2.1.17). Catalysed by enoyl-CoA hydratase: Echs1; enoyl-CoA hydratase / long-chain 3-hydroxyacyl-CoA dehydrogenase: Mtpalpha.
(3) 3-Hydroxypropionyl-CoA <=> 3-Hydroxypropanoate. 3-Hydroxypropanoate + CoA <=> 3-Hydroxypropionyl-CoA + H2O (R03158, EC 3.1.2.4). Catalysed by 3-hydroxyisobutyryl-CoA hydrolase: 123671565.
(4) 3-Hydroxypropanoate <=> 3-Oxopropanoate. 3-Hydroxypropanoate + NAD+ <=> 3-Oxopropanoate + NADH + H+ (R01608, EC 1.1.1.59). Catalysed by 3-hydroxyisobutyrate/3-hydroxypropionate dehydrogenase: 123671505.
(5) 3-Oxopropanoate <=> Acetyl-CoA. 3-Oxopropanoate + CoA + NAD+ <=> Acetyl-CoA + CO2 + NADH + H+ (R00705, EC 1.2.1.18, 1.2.1.27). Catalysed by malonate-semialdehyde dehydrogenase (acetylating) / methylmalonate-semialdehyde dehydrogenase: 123684035. Alternatively: 3-Oxopropanoate + CoA + NADP+ <=> Acetyl-CoA + CO2 + NADPH + H+ (R00706, EC 1.2.1.18). Catalysed by malonate-semialdehyde dehydrogenase (acetylating) / methylmalonate-semialdehyde dehydrogenase: 123684035.

## Glucuronate pathway (uronate pathway) (module M00014, complete in this genome)
(1) UDP-glucose <=> UDP-glucuronate. UDP-glucose + H2O + 2 NAD+ <=> UDP-glucuronate + 2 NADH + 2 H+ (R00286, EC 1.1.1.22). Catalysed by UDPglucose 6-dehydrogenase: sgl (123672558).
(2) UDP-glucuronate <=> beta-D-Glucuronoside. UDP-glucuronate + ROH <=> UDP + beta-D-Glucuronoside (R01383, EC 2.4.1.17). Catalysed by glucuronosyltransferase: 123672869, 123677689, 123681002, 123685096, 123685439, 123688789.
(3) beta-D-Glucuronoside <=> D-Glucuronate. H2O + beta-D-Glucuronoside <=> D-Glucuronate + Alcohol (R01478, EC 3.2.1.31). Catalysed by beta-glucuronidase: 123672738.
(4) D-Glucuronate <=> L-Gulonate. L-Gulonate + NADP+ <=> D-Glucuronate + NADPH + H+ (R01481, EC 1.1.1.2). Catalysed by alcohol dehydrogenase (NADP+): 123670668.
(5) L-Gulonate <=> 3-Dehydro-L-gulonate. L-Gulonate + NAD+ <=> 3-Dehydro-L-gulonate + NADH + H+ (R02640, EC 1.1.1.45). Catalysed by L-gulonate 3-dehydrogenase: Had1 (123688729).
(6) 3-Dehydro-L-gulonate <=> L-Xylulose. Reaction R01905.
(7) L-Xylulose <=> Xylitol. Reaction R01904.
(8) Xylitol <=> D-Xylulose. Reaction R01896.
(9) D-Xylulose <=> D-Xylulose 5-phosphate. ATP + D-Xylulose <=> ADP + D-Xylulose 5-phosphate (R01639, EC 2.7.1.17). Catalysed by xylulokinase: 123688824.

## Guanine ribonucleotide biosynthesis, IMP => GDP,GTP (module M00050, complete in this genome)
(1) IMP <=> Xanthosine 5'-phosphate. IMP + NAD+ + H2O <=> Xanthosine 5'-phosphate + NADH + H+ (R01130, EC 1.1.1.205). Catalysed by IMP dehydrogenase: ras (123686440).
(2) Xanthosine 5'-phosphate <=> GMP. ATP + Xanthosine 5'-phosphate + Ammonia <=> AMP + Diphosphate + GMP (R01230, EC 6.3.5.2). Catalysed by GMP synthase (glutamine-hydrolysing): bur (123682640). Alternatively: ATP + Xanthosine 5'-phosphate + L-Glutamine + H2O <=> AMP + Diphosphate + GMP + L-Glutamate (R01231, EC 6.3.5.2). Catalysed by GMP synthase (glutamine-hydrolysing): bur.
(3) GMP <=> GDP. ATP + GMP <=> ADP + GDP (R00332, EC 2.7.4.8). Catalysed by guanylate kinase: 123680707.
(4) GDP <=> GTP. ATP + GDP <=> ADP + GTP (R00330, EC 2.7.4.6). Catalysed by nucleoside-diphosphate kinase: awd; adenylate/nucleoside-diphosphate kinase: 123679913.

## Pyrimidine ribonucleotide biosynthesis, UMP => UDP/UTP,CDP/CTP (module M00052, complete in this genome)
(1) UMP <=> UDP. ATP + UMP <=> ADP + UDP (R00158, EC 2.7.4.14). Catalysed by UMP-CMP kinase: 123684038, Dak1 (123685796).
(2) UDP <=> UTP. ATP + UDP <=> ADP + UTP (R00156, EC 2.7.4.6). Catalysed by nucleoside-diphosphate kinase: awd; adenylate/nucleoside-diphosphate kinase: 123679913.
(3) UTP <=> CTP. ATP + UTP + Ammonia <=> ADP + Orthophosphate + CTP (R00571, EC 6.3.4.2). Catalysed by CTP synthase: 123675161, 123683332. Alternatively: ATP + UTP + L-Glutamine + H2O <=> ADP + Orthophosphate + CTP + L-Glutamate (R00573, EC 6.3.4.2). Catalysed by CTP synthase: 123675161, 123683332.
(4) CTP <=> CDP. ATP + CDP <=> ADP + CTP (R00570, EC 2.7.4.6). Catalysed by nucleoside-diphosphate kinase: awd; adenylate/nucleoside-diphosphate kinase: 123679913.

## C1-unit interconversion, eukaryotes (module M00141, complete in this genome)
(1) Tetrahydrofolate <=> 5,10-Methylenetetrahydrofolate. 5,10-Methylenetetrahydrofolate + Glycine + H2O <=> Tetrahydrofolate + L-Serine (R00945, EC 2.1.2.1). Catalysed by glycine hydroxymethyltransferase: Shmt (123682363).
(2) 5,10-Methylenetetrahydrofolate <=> 5,10-Methenyltetrahydrofolate. 5,10-Methylenetetrahydrofolate + NADP+ <=> 5,10-Methenyltetrahydrofolate + NADPH (R01220, EC 1.5.1.5). Catalysed by methylenetetrahydrofolate dehydrogenase (NADP+) / methenyltetrahydrofolate cyclohydrolase / formyltetrahydrofolate synthetase: pug (123670701). Alternatively: 5,10-Methylenetetrahydrofolate + NAD+ <=> 5,10-Methenyltetrahydrofolate + NADH (R01218, EC 1.5.1.15). Catalysed by methylenetetrahydrofolate dehydrogenase(NAD+) / 5,10-methenyltetrahydrofolate cyclohydrolase: Nmdmc (123681881).
(3) 5,10-Methenyltetrahydrofolate <=> 10-Formyltetrahydrofolate. 5,10-Methenyltetrahydrofolate + H2O <=> 10-Formyltetrahydrofolate + H+ (R01655, EC 3.5.4.9). Catalysed by methylenetetrahydrofolate dehydrogenase (NADP+) / methenyltetrahydrofolate cyclohydrolase / formyltetrahydrofolate synthetase: pug; methylenetetrahydrofolate dehydrogenase(NAD+) / 5,10-methenyltetrahydrofolate cyclohydrolase: Nmdmc.
(4) 10-Formyltetrahydrofolate <=> Tetrahydrofolate. Tetrahydrofolate + Formate + ATP <=> ADP + Orthophosphate + 10-Formyltetrahydrofolate (R00943, EC 6.3.4.3). Catalysed by methylenetetrahydrofolate dehydrogenase (NADP+) / methenyltetrahydrofolate cyclohydrolase / formyltetrahydrofolate synthetase: pug.

## Citrate cycle, first carbon oxidation, oxaloacetate => 2-oxoglutarate (module M00010, complete in this genome)
(1) Oxaloacetate + Acetyl-CoA <=> Citrate. Citrate + CoA <=> Acetyl-CoA + H2O + Oxaloacetate (R00351, EC 2.3.3.1). Catalysed by citrate synthase: kdn (123678977).
(2) Citrate <=> Isocitrate. Reaction R01325 then R01900 or R01324.
(3) Isocitrate <=> 2-Oxoglutarate. Isocitrate + NADP+ <=> Oxalosuccinate + NADPH + H+ (R01899, EC 1.1.1.42). Catalysed by isocitrate dehydrogenase: 123679265, 123681071. Then: Oxalosuccinate <=> 2-Oxoglutarate + CO2 (R00268, EC 1.1.1.42). Catalysed by isocitrate dehydrogenase: 123679265, 123681071. Alternatively: Isocitrate + NADP+ <=> 2-Oxoglutarate + CO2 + NADPH + H+ (R00267, EC 1.1.1.42). Catalysed by isocitrate dehydrogenase: 123679265, 123681071. Alternatively: Isocitrate + NAD+ <=> 2-Oxoglutarate + CO2 + NADH + H+ (R00709, EC 1.1.1.41). Catalysed by isocitrate dehydrogenase (NAD+): Idh3a (123676221).

## Sphingosine biosynthesis (module M00099, complete in this genome)
(1) Palmitoyl-CoA <=> 3-Dehydrosphinganine. Palmitoyl-CoA + L-Serine <=> 3-Dehydrosphinganine + CoA + CO2 (R01281, EC 2.3.1.50). Catalysed by serine palmitoyltransferase: Spt-I (123674694).
(2) 3-Dehydrosphinganine <=> Sphinganine. Sphinganine + NADP+ <=> 3-Dehydrosphinganine + NADPH + H+ (R02978, EC 1.1.1.102). Catalysed by 3-dehydrosphinganine reductase: 123685643.
(3) Sphinganine <=> Dihydroceramide. Acyl-CoA + Sphinganine <=> CoA + Dihydroceramide (R06517, EC 2.3.1.291). Catalysed by sphingoid base N-palmitoyltransferase: 123675900.
(4) Dihydroceramide <=> N-Acylsphingosine. Dihydroceramide + 2 Ferrocytochrome b5 + Oxygen + 2 H+ <=> N-Acylsphingosine + 2 Ferricytochrome b5 + 2 H2O (R06519, EC 1.14.19.17). Catalysed by sphingolipid 4-desaturase/C4-monooxygenase: ifc (123675180).
(5) N-Acylsphingosine <=> Sphingosine. N-Acylsphingosine + H2O <=> Fatty acid + Sphingosine (R01494, EC 3.5.1.23). Catalysed by neutral ceramidase: 123682581.

## N-glycan precursor trimming (module M00073, complete in this genome)
(1) (Glc)3 (GlcNAc)2 (Man)9 (Asn)1 <=> (Glc)2 (GlcNAc)2 (Man)9 (Asn)1. H2O + G00009 <=> beta-D-Glucose + G00171 (R05979, EC 3.2.1.106). Catalysed by mannosyl-oligosaccharide glucosidase: 123674828.
(2) (Glc)2 (GlcNAc)2 (Man)9 (Asn)1 <=> (Glc)1 (GlcNAc)2 (Man)9 (Asn)1. H2O + G00171 <=> D-Glucose + G00010 (R05980, EC 3.2.1.207). Catalysed by mannosyl-oligosaccharide alpha-1,3-glucosidase: GCS2alpha (123672216).
(3) (Glc)1 (GlcNAc)2 (Man)9 (Asn)1 <=> (GlcNAc)2 (Man)9 (Asn)1. H2O + G00010 <=> D-Glucose + G00011 (R05981, EC 3.2.1.207). Catalysed by mannosyl-oligosaccharide alpha-1,3-glucosidase: GCS2alpha.
(4) (GlcNAc)2 (Man)9 (Asn)1 <=> (GlcNAc)2 (Man)8 (Asn)1. H2O + G00011 <=> D-Mannose + G10694 (R06722, EC 3.2.1.209). Catalysed by endoplasmic reticulum Man9GlcNAc2 1,2-alpha-mannosidase: alpha-Man-Ib (123672181).
(5) (GlcNAc)2 (Man)8 (Asn)1 <=> (GlcNAc)2 (Man)5 (Asn)1. G10694 + 3 H2O <=> G00012 + 3 D-Mannose (R12479, EC 3.2.1.113). Catalysed by mannosyl-oligosaccharide alpha-1,2-mannosidase: 123676884.

## Molybdenum cofactor biosynthesis, GTP => molybdenum cofactor (module M00880, complete in this genome)
(1) GTP <=> (8S)-3',8-Cyclo-7,8-dihydroguanosine 5'-triphosphate. GTP + S-Adenosyl-L-methionine + Reduced acceptor <=> (8S)-3',8-Cyclo-7,8-dihydroguanosine 5'-triphosphate + 5'-Deoxyadenosine + L-Methionine + Acceptor (R09394, EC 4.1.99.22). Catalysed by GTP 3',8-cyclase / cyclic pyranopterin monophosphate synthase: Mocs1 (123674375).
(2) (8S)-3',8-Cyclo-7,8-dihydroguanosine 5'-triphosphate <=> Precursor Z. (8S)-3',8-Cyclo-7,8-dihydroguanosine 5'-triphosphate + H2O <=> Precursor Z + Diphosphate (R11372, EC 4.6.1.17). Catalysed by GTP 3',8-cyclase / cyclic pyranopterin monophosphate synthase: Mocs1.
(3) Precursor Z <=> Molybdopterin. Precursor Z + 2 Thiocarboxy-[sulfur-carrier protein] <=> Molybdopterin + 2 Sulfur-carrier protein (R09395, EC 2.8.1.12). Catalysed by molybdopterin synthase catalytic subunit: Mocs2B (123685201).
(4) Molybdopterin <=> Adenylated molybdopterin. ATP + Molybdopterin <=> Diphosphate + Adenylated molybdopterin (R09726, EC 2.7.7.75). Catalysed by gephyrin: cin (123684008).
(5) Adenylated molybdopterin <=> Molybdoenzyme molybdenum cofactor. Adenylated molybdopterin + Molybdate <=> Molybdoenzyme molybdenum cofactor + AMP + H2O (R09735, EC 2.10.1.1). Catalysed by gephyrin: cin.

## Pyrimidine deoxyribonucleotide biosynthesis, UDP => dTTP (module M00938, complete in this genome)
(1) UDP <=> dUDP. Reaction R02018 (RnrL, RnrS), as in step 7 of module M00053.
(2) dUDP <=> dUTP. Reaction R02331 (awd, 123679913), as in step 8 of module M00053.
(3) dUTP <=> dUMP. dUTP + H2O <=> dUMP + Diphosphate (R02100, EC 3.6.1.23). Catalysed by dUTP diphosphatase: 123671215.
(4) dUMP <=> dTMP. Reaction R02101 or R06613.
(5) dTMP <=> dTDP. ATP + dTMP <=> ADP + dTDP (R02094, EC 2.7.4.9). Catalysed by dTMP kinase: 123682046.
(6) dTDP <=> dTTP. ATP + dTDP <=> ADP + dTTP (R02093, EC 2.7.4.6). Catalysed by nucleoside-diphosphate kinase: awd; adenylate/nucleoside-diphosphate kinase: 123679913.

## Adenine ribonucleotide biosynthesis, IMP => ADP,ATP (module M00049, complete in this genome)
(1) IMP <=> N6-(1,2-Dicarboxyethyl)-AMP. GTP + IMP + L-Aspartate <=> GDP + Orthophosphate + N6-(1,2-Dicarboxyethyl)-AMP (R01135, EC 6.3.4.4). Catalysed by adenylosuccinate synthase: 123671509.
(2) N6-(1,2-Dicarboxyethyl)-AMP <=> AMP. N6-(1,2-Dicarboxyethyl)-AMP <=> Fumarate + AMP (R01083, EC 4.3.2.2). Catalysed by adenylosuccinate lyase: 123678539.
(3) AMP => ADP. ATP + AMP <=> 2 ADP (R00127, EC 2.7.4.3). Catalysed by adenylate kinase: Ak6 (123670960); adenylate/nucleoside-diphosphate kinase: 123679913. Alternatively: Nucleoside triphosphate + AMP <=> NDP + ADP (R00333, EC 2.7.4.10). Catalysed by nucleoside-triphosphate--adenylate kinase: Ak3 (123685917).
(4) ADP <=> ATP. ATP + NDP <=> ADP + Nucleoside triphosphate (R00331, EC 2.7.4.6). Catalysed by nucleoside-diphosphate kinase: awd; adenylate/nucleoside-diphosphate kinase: 123679913.

## Inositol phosphate metabolism, PI=> PIP2 => Ins(1,4,5)P3 => Ins(1,3,4,5)P4 (module M00130, complete in this genome)
(1) 1-Phosphatidyl-D-myo-inositol <=> 1-Phosphatidyl-1D-myo-inositol 4-phosphate. ATP + 1-Phosphatidyl-D-myo-inositol <=> ADP + 1-Phosphatidyl-1D-myo-inositol 4-phosphate (R03361, EC 2.7.1.67). Catalysed by phosphatidylinositol 4-kinase A: Pi4KIIIalpha (123676160); phosphatidylinositol 4-kinase type 2: Pi4KIIalpha (123679264); phosphatidylinositol 4-kinase B: fwd (123671128).
(2) 1-Phosphatidyl-1D-myo-inositol 4-phosphate <=> 1-Phosphatidyl-D-myo-inositol 4,5-bisphosphate. ATP + 1-Phosphatidyl-1D-myo-inositol 4-phosphate <=> ADP + 1-Phosphatidyl-D-myo-inositol 4,5-bisphosphate (R03469, EC 2.7.1.68). Catalysed by 1-phosphatidylinositol-4-phosphate 5-kinase: PIP5K59B (123671378).
(3) 1-Phosphatidyl-D-myo-inositol 4,5-bisphosphate <=> D-myo-Inositol 1,4,5-trisphosphate. 1-Phosphatidyl-D-myo-inositol 4,5-bisphosphate + H2O <=> D-myo-Inositol 1,4,5-trisphosphate + 1,2-Diacyl-sn-glycerol (R03435, EC 3.1.4.11). Catalysed by phosphatidylinositol phospholipase C, gamma-1: sl (123673463); phosphatidylinositol phospholipase C, beta: Plc21C (123684092); phosphatidylinositol phospholipase C, epsilon: 123671009.
(4) D-myo-Inositol 1,4,5-trisphosphate <=> 1D-myo-Inositol 1,3,4,5-tetrakisphosphate. ATP + D-myo-Inositol 1,4,5-trisphosphate <=> ADP + 1D-myo-Inositol 1,3,4,5-tetrakisphosphate (R03433, EC 2.7.1.127). Catalysed by 1D-myo-inositol-triphosphate 3-kinase: 123684898.

## Glycosaminoglycan biosynthesis, linkage tetrasaccharide (module M00057, complete in this genome)
(1) [Protein]-L-serine <=> (Xyl)1 (Ser)1. UDP-D-xylose + [Protein]-L-serine <=> UDP + G00154 (R05925, EC 2.4.2.26). Catalysed by protein xylosyltransferase: 123673984.
(2) (Xyl)1 (Ser)1 <=> (Gal)1 (Xyl)1 (Ser)1. UDP-D-galactose + G00154 <=> UDP + G00155 (R05926, EC 2.4.1.133). Catalysed by xylosylprotein 4-beta-galactosyltransferase: 123681241.
(3) (Gal)1 (Xyl)1 (Ser)1 <=> (Gal)2 (Xyl)1 (Ser)1. UDP-D-galactose + G00155 <=> UDP + G00156 (R05927, EC 2.4.1.134). Catalysed by galactosylxylosylprotein 3-beta-galactosyltransferase: 123678751.
(4) (Gal)2 (Xyl)1 (Ser)1 <=> (Gal)2 (GlcA)1 (Xyl)1 (Ser)1. UDP-D-glucuronate + G00156 <=> UDP + G00157 (R05928, EC 2.4.1.135). Catalysed by galactosylgalactosylxylosylprotein 3-beta-glucuronosyltransferase 3: 123684514.

## Coenzyme A biosynthesis, pantothenate => CoA (module M00120, complete in this genome)
(1) Pantothenate <=> D-4'-Phosphopantothenate. Reaction R03018.
(2) D-4'-Phosphopantothenate <=> (R)-4'-Phosphopantothenoyl-L-cysteine. ATP + D-4'-Phosphopantothenate + L-Cysteine <=> AMP + Diphosphate + (R)-4'-Phosphopantothenoyl-L-cysteine (R04230, EC 6.3.2.51). Catalysed by phosphopantothenate---cysteine ligase (ATP): 123688716.
(3) (R)-4'-Phosphopantothenoyl-L-cysteine <=> Pantetheine 4'-phosphate. (R)-4'-Phosphopantothenoyl-L-cysteine <=> Pantetheine 4'-phosphate + CO2 (R03269, EC 4.1.1.36). Catalysed by phosphopantothenoylcysteine decarboxylase: 123688624.
(4) Pantetheine 4'-phosphate <=> Dephospho-CoA. ATP + Pantetheine 4'-phosphate <=> Diphosphate + Dephospho-CoA (R03035, EC 2.7.7.3). Catalysed by phosphopantetheine adenylyltransferase / dephospho-CoA kinase: Ppat-Dpck (123681851).
(5) Dephospho-CoA <=> CoA. ATP + Dephospho-CoA <=> ADP + CoA (R00130, EC 2.7.1.24). Catalysed by phosphopantetheine adenylyltransferase / dephospho-CoA kinase: Ppat-Dpck.

## Glycine cleavage system (module M00621, complete in this genome)
(1) Glycine + Lipoylprotein <=> [Protein]-S8-aminomethyldihydrolipoyllysine + CO2 (R03425, EC 1.4.4.2). Catalysed by glycine cleavage system P protein (glycine dehydrogenase): 123681334.
(2) [Protein]-S8-aminomethyldihydrolipoyllysine + Tetrahydrofolate <=> Dihydrolipoylprotein + 5,10-Methylenetetrahydrofolate + Ammonia (R04125, EC 2.1.2.10). Catalysed by glycine cleavage system T protein (aminomethyltransferase): 123674996.
(3) Dihydrolipoylprotein <=> Lipoylprotein. Dihydrolipoylprotein + NAD+ <=> Lipoylprotein + NADH + H+ (R03815, EC 1.8.1.4). Catalysed by dihydrolipoyl dehydrogenase: 123680092.
(4) From the substrate of step 2: Glycine + Tetrahydrofolate <=> Ammonia + 5,10-Methylenetetrahydrofolate. Glycine + Tetrahydrofolate + NAD+ <=> 5,10-Methylenetetrahydrofolate + Ammonia + CO2 + NADH + H+ (R01221, EC 1.4.1.27). Catalysed by glycine cleavage system P protein (glycine dehydrogenase): 123681334; dihydrolipoyl dehydrogenase: 123680092; glycine cleavage system T protein (aminomethyltransferase): 123674996; glycine cleavage system H protein: ppl (123670573).

## Fatty acid biosynthesis, initiation (module M00082, complete in this genome)
(1) Acetyl-CoA <=> Malonyl-CoA. ATP + Acetyl-CoA + HCO3- <=> ADP + Orthophosphate + Malonyl-CoA (R00742, EC 6.4.1.2). Catalysed by acetyl-CoA carboxylase / biotin carboxylase 1: 123675718.
(2) Malonyl-CoA <=> Malonyl-[acyl-carrier protein]. Malonyl-CoA + Acyl-carrier protein <=> CoA + Malonyl-[acyl-carrier protein] (R01626, EC 2.3.1.39, 2.3.1.85). Catalysed by [acyl-carrier-protein] S-malonyltransferase: beg (123674064); fatty acid synthase, animal type: FASN1.
(3) From the substrate of step 1: Acetyl-CoA <=> Acetyl-[acyl-carrier protein]. Acetyl-CoA + Acyl-carrier protein <=> CoA + Acetyl-[acyl-carrier protein] (R01624, EC 2.3.1.85). Catalysed by fatty acid synthase, animal type: FASN1.
(4) Acetyl-[acyl-carrier protein] + Malonyl-[acyl-carrier protein] <=> Acetoacetyl-[acp]. Reaction R04355 (FASN1, 123680461), as in step 1 of module M00083.

## Triacylglycerol biosynthesis (module M00089, complete in this genome)
(1) sn-Glycerol 3-phosphate <=> 1-Acyl-sn-glycerol 3-phosphate. sn-Glycerol 3-phosphate + Acyl-CoA <=> 1-Acyl-sn-glycerol 3-phosphate + CoA (R00851, EC 2.3.1.15). Catalysed by glycerol-3-phosphate O-acyltransferase 1/2: mino (123679997).
(2) 1-Acyl-sn-glycerol 3-phosphate <=> Phosphatidate. Phosphatidate + CoA <=> 1-Acyl-sn-glycerol 3-phosphate + Acyl-CoA (R02241, EC 2.3.1.51). Catalysed by lysophosphatidate acyltransferase: 123675236; lysophospholipid acyltransferase 1/2: oys (123676795).
(3) Phosphatidate <=> 1,2-Diacyl-sn-glycerol. Phosphatidate + H2O <=> 1,2-Diacyl-sn-glycerol + Orthophosphate (R02239, EC 3.1.3.4). Catalysed by phospholipid phosphatase: 123679821; phosphatidate phosphatase LPIN: Lpin (123673280).
(4) 1,2-Diacyl-sn-glycerol <=> Triacylglycerol. Triacylglycerol + CoA <=> 1,2-Diacyl-sn-glycerol + Acyl-CoA (R02251, EC 2.3.1.20). Catalysed by diacylglycerol O-acyltransferase 1: mdy (123677488).

## GPI-anchor remodeling (module M00983, complete in this genome)
(1) C22970 <=> C22971. C22970 + H2O <=> C22971 + Hexadecanoic acid (R13398, EC 3.-.-.-). Catalysed by GPI inositol-deacylase: 123683419.
(2) C22971 <=> C22963. C22971 + H2O <=> C22963 + Ethanolamine phosphate (R13399, EC 3.1.-.-). Catalysed by ethanolamine phosphate phosphodiesterase: 123678227, 123688660.
(3) C22963 <=> C22964. C22963 + H2O <=> C22964 + Unsaturated fatty acid (R13394, EC 3.1.1.-). Catalysed by post-GPI attachment to proteins factor 3: PGAP3 (123679752).
(4) C22964 <=> C22965. C22964 + Stearoyl-CoA <=> C22965 + CoA (R13396, EC 2.3.1.-). Catalysed by post-GPI attachment to proteins factor 2: 123685059.

## Serine biosynthesis, glycerate-3P => serine (module M00020, complete in this genome)
(1) 3-Phospho-D-glycerate <=> 3-Phosphonooxypyruvate. 3-Phospho-D-glycerate + NAD+ <=> 3-Phosphonooxypyruvate + NADH + H+ (R01513, EC 1.1.1.95). Catalysed by D-3-phosphoglycerate dehydrogenase / 2-oxoglutarate reductase: 123678038.
(2) 3-Phosphonooxypyruvate <=> O-Phospho-L-serine. O-Phospho-L-serine + 2-Oxoglutarate <=> 3-Phosphonooxypyruvate + L-Glutamate (R04173, EC 2.6.1.52). Catalysed by phosphoserine aminotransferase: 123676080.
(3) O-Phospho-L-serine <=> L-Serine. O-Phospho-L-serine + H2O <=> L-Serine + Orthophosphate (R00582, EC 3.1.3.3). Catalysed by phosphoserine phosphatase: 123676889.

## C10-C20 isoprenoid biosynthesis, non-plant eukaryotes (module M00367, complete in this genome)
(1) Dimethylallyl diphosphate + Isopentenyl diphosphate <=> Geranyl diphosphate. Dimethylallyl diphosphate + Isopentenyl diphosphate <=> Diphosphate + Geranyl diphosphate (R01658, EC 2.5.1.1). Catalysed by geranylgeranyl diphosphate synthase, type III: qm (123671032).
(2) Geranyl diphosphate + Isopentenyl diphosphate <=> trans,trans-Farnesyl diphosphate. Geranyl diphosphate + Isopentenyl diphosphate <=> Diphosphate + trans,trans-Farnesyl diphosphate (R02003, EC 2.5.1.10). Catalysed by geranylgeranyl diphosphate synthase, type III: qm.
(3) trans,trans-Farnesyl diphosphate + Isopentenyl diphosphate <=> Geranylgeranyl diphosphate. trans,trans-Farnesyl diphosphate + Isopentenyl diphosphate <=> Diphosphate + Geranylgeranyl diphosphate (R02061, EC 2.5.1.29). Catalysed by geranylgeranyl diphosphate synthase, type III: qm.

## Inositol phosphate metabolism, Ins(1,3,4)P3 => phytate (module M00132, complete in this genome)
(1) 1D-myo-Inositol 1,3,4-trisphosphate <=> 1D-myo-Inositol 1,3,4,6-tetrakisphosphate. ATP + 1D-myo-Inositol 1,3,4-trisphosphate <=> ADP + 1D-myo-Inositol 1,3,4,6-tetrakisphosphate (R03429, EC 2.7.1.159). Catalysed by inositol-1,3,4-trisphosphate 5/6-kinase / inositol-tetrakisphosphate 1-kinase: 123674475.
(2) 1D-myo-Inositol 1,3,4,6-tetrakisphosphate <=> 1D-myo-Inositol 1,3,4,5,6-pentakisphosphate. ATP + 1D-myo-Inositol 1,3,4,6-tetrakisphosphate <=> ADP + 1D-myo-Inositol 1,3,4,5,6-pentakisphosphate (R03478, EC 2.7.1.140). Catalysed by inositol-polyphosphate multikinase: Ipk2 (123683483).
(3) 1D-myo-Inositol 1,3,4,5,6-pentakisphosphate <=> Phytic acid. Phytic acid + ADP <=> 1D-myo-Inositol 1,3,4,5,6-pentakisphosphate + ATP (R05202, EC 2.7.1.158). Catalysed by inositol-pentakisphosphate 2-kinase: Ipk1 (123681368).

## Glycosaminoglycan biosynthesis, chondroitin sulfate backbone (module M00058, complete in this genome)
(1) (Gal)2 (GlcA)1 (Xyl)1 (Ser)1 <=> (Gal)2 (GalNAc)1 (GlcA)1 (Xyl)1 (Ser)1. UDP-N-acetyl-D-galactosamine + G00157 <=> UDP + G00158 (R05929, EC 2.4.1.174). Catalysed by chondroitin sulfate N-acetylgalactosaminyltransferase 1/2: Csgalnact (123677114).
(2) (Gal)2 (GalNAc)1 (GlcA)1 (Xyl)1 (Ser)1 <=> (Gal)2 (GalNAc)1 (GlcA)2 (Xyl)1 (Ser)1. UDP-D-glucuronate + G00158 <=> UDP + G00159 (R05931, EC 2.4.1.226). Catalysed by chondroitin polymerizing factor: Chpf (123675546); chondroitin sulfate synthase: Chsy (123674866).
(3) (Gal)2 (GalNAc)1 (GlcA)2 (Xyl)1 (Ser)1 <=> (Gal)2 (GalNAc)2 (GlcA)2 (Xyl)1 (Ser)1. UDP-N-acetyl-D-galactosamine + G00159 <=> UDP + G00160 (R05932, EC 2.4.1.175). Catalysed by chondroitin polymerizing factor: Chpf; chondroitin sulfate synthase: Chsy.

## Glycosaminoglycan biosynthesis, heparan sulfate backbone (module M00059, complete in this genome)
(1) (Gal)2 (GlcA)1 (Xyl)1 (Ser)1 <=> (Gal)2 (GlcA)1 (GlcNAc)1 (Xyl)1 (Ser)1. UDP-N-acetyl-D-glucosamine + G00157 <=> UDP + G00162 (R05930, EC 2.4.1.223). Catalysed by alpha-1,4-N-acetylglucosaminyltransferase EXTL3: botv (123677975).
(2) (Gal)2 (GlcA)1 (GlcNAc)1 (Xyl)1 (Ser)1 <=> (Gal)2 (GlcA)2 (GlcNAc)1 (Xyl)1 (Ser)1. UDP-D-glucuronate + G00162 <=> UDP + G00163 (R05935, EC 2.4.1.225). Catalysed by glucuronyl/N-acetylglucosaminyl transferase EXT1: ttv (123685656); glucuronyl/N-acetylglucosaminyl transferase EXT2: sotv (123676507).
(3) (Gal)2 (GlcA)2 (GlcNAc)1 (Xyl)1 (Ser)1 <=> (Gal)2 (GlcA)2 (GlcNAc)2 (Xyl)1 (Ser)1. UDP-N-acetyl-D-glucosamine + G00163 <=> UDP + G00164 (R05936, EC 2.4.1.224). Catalysed by alpha-1,4-N-acetylglucosaminyltransferase EXTL3: botv.

## Pentose phosphate pathway, non-oxidative phase, fructose-6P => ribose-5P (module M00007, complete in this genome)
(1) D-Fructose 6-phosphate + D-Glyceraldehyde 3-phosphate <=> D-Erythrose 4-phosphate + D-Xylulose 5-phosphate. Reaction R01067.
(2) D-Erythrose 4-phosphate + D-Fructose 6-phosphate <=> Sedoheptulose 7-phosphate + D-Glyceraldehyde 3-phosphate. Sedoheptulose 7-phosphate + D-Glyceraldehyde 3-phosphate <=> D-Erythrose 4-phosphate + D-Fructose 6-phosphate (R08575, EC 2.2.1.2). Catalysed by transaldolase: 123683926.
(3) Sedoheptulose 7-phosphate + D-Glyceraldehyde 3-phosphate <=> D-Ribose 5-phosphate + D-Xylulose 5-phosphate. Reaction R01641.
(4) D-Xylulose 5-phosphate <=> D-Ribulose 5-phosphate. D-Ribulose 5-phosphate <=> D-Xylulose 5-phosphate (R01529, EC 5.1.3.1). Catalysed by ribulose-phosphate 3-epimerase: Rpe (123681699).
(5) D-Ribulose 5-phosphate <=> D-Ribose 5-phosphate. D-Ribose 5-phosphate <=> D-Ribulose 5-phosphate (R01056, EC 5.3.1.6). Catalysed by ribose 5-phosphate isomerase A: 123683783.

## Acylglycerol degradation (module M00098, complete in this genome)
(1) Triacylglycerol <=> 1,2-Diacyl-sn-glycerol. Triacylglycerol + H2O <=> 1,2-Diacyl-sn-glycerol + Fatty acid (R02250, EC 3.1.1.3). Catalysed by pancreatic triacylglycerol lipase: 123679822, 123681374; patatin-like phospholipase domain-containing protein 2: 123683804.
(2) 1,2-Diacyl-sn-glycerol <=> 1-Acylglycerol. 1,2-Diacyl-sn-glycerol + H2O <=> 1-Acylglycerol + Fatty acid (R02687, EC 3.1.1.3). Catalysed by pancreatic triacylglycerol lipase: 123679822, 123681374; patatin-like phospholipase domain-containing protein 2: 123683804.
(3) 1-Acylglycerol <=> Glycerol. 1-Acylglycerol + H2O <=> Glycerol + Fatty acid (R01351, EC 3.1.1.23). Catalysed by abhydrolase domain-containing protein 16A: 123672664.

## UDP-Glc biosynthesis, Glc => UDP-Glc (module M00549, complete in this genome)
(1) alpha-D-Glucose <=> alpha-D-Glucose 6-phosphate. Reaction R01786 (123673106, 123675913, 123676042), as in step 1 of module M00001.
(2) alpha-D-Glucose 6-phosphate <=> D-Glucose 1-phosphate. D-Glucose 1-phosphate <=> alpha-D-Glucose 6-phosphate (R00959, EC 5.4.2.2). Catalysed by phosphoglucomutase: Pgm1 (123675775); phosphoglucomutase / phosphopentomutase: 123679712.
